A KEGG organism pathway
Organism: Helicobacter pylori UM037 (Prokaryotes > Bacteria > Campylobacterota > Helicobacter) (part 1 of 2)
Genes are placed on KEGG's reference pathway by orthology. The organism may not use every step.

Reaction sequence 1:
1. L-Glutamate <=> L-Glutamyl-tRNA(Glu). tRNA(Glu) + L-Glutamate + ATP <=> L-Glutamyl-tRNA(Glu) + Diphosphate + AMP (R05578, EC 6.1.1.17). Catalysed by glutamyl-tRNA synthetase: K750_03845, K750_05525.
2. L-Glutamyl-tRNA(Glu) <=> (S)-4-Amino-5-oxopentanoate. L-Glutamyl-tRNA(Glu) + NADPH + H+ <=> (S)-4-Amino-5-oxopentanoate + tRNA(Glu) + NADP+ (R04109, EC 1.2.1.70). Catalysed by glutamyl-tRNA reductase: K750_07305.
3. (S)-4-Amino-5-oxopentanoate <=> 5-Aminolevulinate. 5-Aminolevulinate <=> (S)-4-Amino-5-oxopentanoate (R02272, EC 5.4.3.8). Catalysed by glutamate-1-semialdehyde 2,1-aminomutase: K750_03105.
4. 5-Aminolevulinate <=> Porphobilinogen. 2 5-Aminolevulinate <=> Porphobilinogen + 2 H2O (R00036, EC 4.2.1.24). Catalysed by porphobilinogen synthase: K750_07725.
5. Porphobilinogen <=> Hydroxymethylbilane. 4 Porphobilinogen + H2O <=> Hydroxymethylbilane + 4 Ammonia (R00084, EC 2.5.1.61). Catalysed by hydroxymethylbilane synthase: hemC (K750_07315).
6. Hydroxymethylbilane <=> Uroporphyrinogen III. Hydroxymethylbilane <=> Uroporphyrinogen III + H2O (R03165, EC 4.2.1.75). Catalysed by uroporphyrinogen-III synthase: K750_02335.
7. Uroporphyrinogen III <=> Coproporphyrinogen III. Uroporphyrinogen III <=> Coproporphyrinogen III + 4 CO2 (R03197, EC 4.1.1.37). Catalysed by uroporphyrinogen decarboxylase: K750_05310.
8. Coproporphyrinogen III <=> Protoporphyrinogen IX. Coproporphyrinogen III + 2 S-Adenosyl-L-methionine <=> Protoporphyrinogen IX + 2 CO2 + 2 L-Methionine + 2 5'-Deoxyadenosine (R06895, EC 1.3.98.3). Catalysed by oxygen-independent coproporphyrinogen III oxidase: K750_05640.
9. Protoporphyrinogen IX => Protoporphyrin. Protoporphyrinogen IX + 3 Acceptor <=> Protoporphyrin + 3 Reduced acceptor (R12605, EC 1.3.99.-). Catalysed by protoporphyrinogen IX oxidase: K750_00905.
10. Protoporphyrin <=> Heme. Protoporphyrin + Fe2+ <=> Heme + 2 H+ (R00310, EC 4.98.1.1). Catalysed by protoporphyrin/coproporphyrin ferrochelatase: K750_06965.

Reaction sequence 2:
1. Phosphoenolpyruvate + D-Erythrose 4-phosphate <=> 2-Dehydro-3-deoxy-D-arabino-heptonate 7-phosphate. Phosphoenolpyruvate + D-Erythrose 4-phosphate + H2O <=> 2-Dehydro-3-deoxy-D-arabino-heptonate 7-phosphate + Orthophosphate (R01826, EC 2.5.1.54). Catalysed by 3-deoxy-7-phosphoheptulonate synthase: K750_07885.
2. 2-Dehydro-3-deoxy-D-arabino-heptonate 7-phosphate <=> 3-Dehydroquinate. 2-Dehydro-3-deoxy-D-arabino-heptonate 7-phosphate <=> 3-Dehydroquinate + Orthophosphate (R03083, EC 4.2.3.4). Catalysed by 3-dehydroquinate synthase: K750_02990.
3. 3-Dehydroquinate <=> 3-Dehydroshikimate. 3-Dehydroquinate <=> 3-Dehydroshikimate + H2O (R03084, EC 4.2.1.10). Catalysed by 3-dehydroquinate dehydratase II: K750_03615.
4. 3-Dehydroshikimate <=> Shikimate. Shikimate + NADP+ <=> 3-Dehydroshikimate + NADPH + H+ (R02413, EC 1.1.1.25). Catalysed by shikimate dehydrogenase: K750_02195.
5. Shikimate <=> Shikimate 3-phosphate. ATP + Shikimate <=> ADP + Shikimate 3-phosphate (R02412, EC 2.7.1.71). Catalysed by shikimate kinase: K750_07760.
6. Shikimate 3-phosphate <=> 5-O-(1-Carboxyvinyl)-3-phosphoshikimate. Phosphoenolpyruvate + Shikimate 3-phosphate <=> Orthophosphate + 5-O-(1-Carboxyvinyl)-3-phosphoshikimate (R03460, EC 2.5.1.19). Catalysed by 3-phosphoshikimate 1-carboxyvinyltransferase: K750_06840.
7. 5-O-(1-Carboxyvinyl)-3-phosphoshikimate <=> Chorismate. 5-O-(1-Carboxyvinyl)-3-phosphoshikimate <=> Chorismate + Orthophosphate (R01714, EC 4.2.3.5). Catalysed by chorismate synthase: K750_05630.

Reaction sequence 3:
1. Chorismate <=> Anthranilate. Chorismate + Ammonia <=> Anthranilate + Pyruvate + H2O (R00985, EC 4.1.3.27). Catalysed by anthranilate synthase component I: K750_02010; anthranilate synthase component II: K750_02005. Alternatively: Chorismate + L-Glutamine <=> Anthranilate + Pyruvate + L-Glutamate (R00986, EC 4.1.3.27). Catalysed by anthranilate synthase component I: K750_02010; anthranilate synthase component II: K750_02005.
2. Anthranilate <=> N-(5-Phospho-D-ribosyl)anthranilate. N-(5-Phospho-D-ribosyl)anthranilate + Diphosphate <=> Anthranilate + 5-Phospho-alpha-D-ribose 1-diphosphate (R01073, EC 2.4.2.18). Catalysed by anthranilate phosphoribosyltransferase: K750_02000.
3. N-(5-Phospho-D-ribosyl)anthranilate <=> 1-(2-Carboxyphenylamino)-1-deoxy-D-ribulose 5-phosphate (R03509, EC 5.3.1.24). Catalysed by indole-3-glycerol phosphate synthase / phosphoribosylanthranilate isomerase: K750_01995.
4. 1-(2-Carboxyphenylamino)-1-deoxy-D-ribulose 5-phosphate <=> Indoleglycerol phosphate. 1-(2-Carboxyphenylamino)-1-deoxy-D-ribulose 5-phosphate <=> Indoleglycerol phosphate + CO2 + H2O (R03508, EC 4.1.1.48). Catalysed by indole-3-glycerol phosphate synthase: K750_02950; indole-3-glycerol phosphate synthase / phosphoribosylanthranilate isomerase: K750_01995.
5. Indoleglycerol phosphate <=> L-Tryptophan. L-Serine + Indoleglycerol phosphate <=> L-Tryptophan + D-Glyceraldehyde 3-phosphate + H2O (R02722, EC 4.2.1.20). Catalysed by tryptophan synthase alpha chain: K750_01985; tryptophan synthase beta chain: K750_01990.

Reaction sequence 4:
1. L-Aspartate <=> 4-Phospho-L-aspartate. ATP + L-Aspartate <=> ADP + 4-Phospho-L-aspartate (R00480, EC 2.7.2.4). Catalysed by aspartate kinase: K750_02310.
2. 4-Phospho-L-aspartate <=> L-Aspartate 4-semialdehyde. L-Aspartate 4-semialdehyde + Orthophosphate + NADP+ <=> 4-Phospho-L-aspartate + NADPH + H+ (R02291, EC 1.2.1.11). Catalysed by aspartate-semialdehyde dehydrogenase: K750_02495.
3. L-Aspartate 4-semialdehyde <=> L-Homoserine. L-Homoserine + NAD+ <=> L-Aspartate 4-semialdehyde + NADH + H+ (R01773, EC 1.1.1.3). Catalysed by homoserine dehydrogenase: K750_04825. Alternatively: L-Homoserine + NADP+ <=> L-Aspartate 4-semialdehyde + NADPH + H+ (R01775, EC 1.1.1.3). Catalysed by homoserine dehydrogenase: K750_04825.
4. L-Homoserine <=> O-Phospho-L-homoserine. ATP + L-Homoserine <=> ADP + O-Phospho-L-homoserine (R01771, EC 2.7.1.39). Catalysed by homoserine kinase: K750_03555.
5. O-Phospho-L-homoserine <=> L-Threonine. O-Phospho-L-homoserine + H2O <=> L-Threonine + Orthophosphate (R01466, EC 4.2.3.1). Catalysed by threonine synthase: K750_09430.

Reaction sequence 5:
1. L-Serine <=> O-Acetyl-L-serine. L-Serine + Acetyl-CoA <=> O-Acetyl-L-serine + CoA (R00586, EC 2.3.1.30). Catalysed by serine O-acetyltransferase: K750_02390.
2. O-Acetyl-L-serine + Hydrogen sulfide <=> L-Cysteine. O-Acetyl-L-serine + Hydrogen sulfide <=> L-Cysteine + Acetate (R00897, EC 2.5.1.47). Catalysed by cysteine synthase: K750_09480.

Reaction sequence 6 (genes listed for only part of it):
1. GTP <=> 2,5-Diamino-6-(5-phospho-D-ribosylamino)pyrimidin-4(3H)-one. GTP + 4 H2O <=> Formate + 2,5-Diamino-6-(5-phospho-D-ribosylamino)pyrimidin-4(3H)-one + 2 Orthophosphate (R00425, EC 3.5.4.25). Catalysed by GTP cyclohydrolase II: K750_04930; 3,4-dihydroxy 2-butanone 4-phosphate synthase / GTP cyclohydrolase II: K750_04920.
2. 2,5-Diamino-6-(5-phospho-D-ribosylamino)pyrimidin-4(3H)-one <=> 5-Amino-6-(5'-phosphoribosylamino)uracil. 2,5-Diamino-6-(5-phospho-D-ribosylamino)pyrimidin-4(3H)-one + H2O <=> 5-Amino-6-(5'-phosphoribosylamino)uracil + Ammonia (R03459, EC 3.5.4.26). Catalysed by diaminohydroxyphosphoribosylaminopyrimidine deaminase / 5-amino-6-(5-phosphoribosylamino)uracil reductase: K750_01015.
3. 5-Amino-6-(5'-phosphoribosylamino)uracil <=> 5-Amino-6-(5'-phospho-D-ribitylamino)uracil. 5-Amino-6-(5'-phospho-D-ribitylamino)uracil + NADP+ <=> 5-Amino-6-(5'-phosphoribosylamino)uracil + NADPH + H+ (R03458, EC 1.1.1.193). Catalysed by diaminohydroxyphosphoribosylaminopyrimidine deaminase / 5-amino-6-(5-phosphoribosylamino)uracil reductase: K750_01015.
4. 5-Amino-6-(5'-phospho-D-ribitylamino)uracil <=> 5-Amino-6-(1-D-ribitylamino)uracil. Reaction R07280. No gene is listed for this step.
5. New starting compound: D-Ribulose 5-phosphate <=> L-3,4-Dihydroxybutan-2-one 4-phosphate. D-Ribulose 5-phosphate <=> L-3,4-Dihydroxybutan-2-one 4-phosphate + Formate (R07281, EC 4.1.99.12). Catalysed by 3,4-dihydroxy 2-butanone 4-phosphate synthase / GTP cyclohydrolase II: K750_04920.
6. 5-Amino-6-(1-D-ribitylamino)uracil + L-3,4-Dihydroxybutan-2-one 4-phosphate <=> 6,7-Dimethyl-8-(D-ribityl)lumazine. 5-Amino-6-(1-D-ribitylamino)uracil + L-3,4-Dihydroxybutan-2-one 4-phosphate <=> 6,7-Dimethyl-8-(D-ribityl)lumazine + 2 H2O + Orthophosphate (R04457, EC 2.5.1.78). Catalysed by 6,7-dimethyl-8-ribityllumazine synthase: ribH (K750_00165).
7. 6,7-Dimethyl-8-(D-ribityl)lumazine <=> Riboflavin. 2 6,7-Dimethyl-8-(D-ribityl)lumazine <=> Riboflavin + 5-Amino-6-(1-D-ribitylamino)uracil (R00066, EC 2.5.1.9). Catalysed by riboflavin synthase: K750_00255.
8. Riboflavin <=> FMN. ATP + Riboflavin <=> ADP + FMN (R00549, EC 2.7.1.26). Catalysed by riboflavin kinase / FMN adenylyltransferase: K750_03375.
9. FMN <=> FAD. ATP + FMN <=> Diphosphate + FAD (R00161, EC 2.7.7.2). Catalysed by riboflavin kinase / FMN adenylyltransferase: K750_03375.

Reaction sequence 7 (genes listed for only part of it):
1. D-Glyceraldehyde 3-phosphate + Pyruvate <=> 1-Deoxy-D-xylulose 5-phosphate. Pyruvate + D-Glyceraldehyde 3-phosphate <=> 1-Deoxy-D-xylulose 5-phosphate + CO2 (R05636, EC 2.2.1.7). Catalysed by 1-deoxy-D-xylulose-5-phosphate synthase: K750_10010.
2. 1-Deoxy-D-xylulose 5-phosphate <=> 2-C-Methyl-D-erythritol 4-phosphate. 2-C-Methyl-D-erythritol 4-phosphate + NADP+ <=> 1-Deoxy-D-xylulose 5-phosphate + NADPH + H+ (R05688, EC 1.1.1.267). Catalysed by 1-deoxy-D-xylulose-5-phosphate reductoisomerase: K750_07435.
3. 2-C-Methyl-D-erythritol 4-phosphate <=> 4-(Cytidine 5'-diphospho)-2-C-methyl-D-erythritol. 2-C-Methyl-D-erythritol 4-phosphate + CTP <=> 4-(Cytidine 5'-diphospho)-2-C-methyl-D-erythritol + Diphosphate (R05633, EC 2.7.7.60). Catalysed by 2-C-methyl-D-erythritol 4-phosphate cytidylyltransferase / 2-C-methyl-D-erythritol 2,4-cyclodiphosphate synthase: K750_03710.
4. 4-(Cytidine 5'-diphospho)-2-C-methyl-D-erythritol <=> 2-Phospho-4-(cytidine 5'-diphospho)-2-C-methyl-D-erythritol. 4-(Cytidine 5'-diphospho)-2-C-methyl-D-erythritol + ATP <=> 2-Phospho-4-(cytidine 5'-diphospho)-2-C-methyl-D-erythritol + ADP (R05634, EC 2.7.1.148). Catalysed by 4-diphosphocytidyl-2-C-methyl-D-erythritol kinase: K750_01240.
5. 2-Phospho-4-(cytidine 5'-diphospho)-2-C-methyl-D-erythritol <=> 2-C-Methyl-D-erythritol 2,4-cyclodiphosphate. 2-Phospho-4-(cytidine 5'-diphospho)-2-C-methyl-D-erythritol <=> 2-C-Methyl-D-erythritol 2,4-cyclodiphosphate + CMP (R05637, EC 4.6.1.12). Catalysed by 2-C-methyl-D-erythritol 4-phosphate cytidylyltransferase / 2-C-methyl-D-erythritol 2,4-cyclodiphosphate synthase: K750_03710.
6. 2-C-Methyl-D-erythritol 2,4-cyclodiphosphate <=> 1-Hydroxy-2-methyl-2-butenyl 4-diphosphate. 2-C-Methyl-D-erythritol 2,4-cyclodiphosphate + 2 Reduced ferredoxin <=> 1-Hydroxy-2-methyl-2-butenyl 4-diphosphate + H2O + 2 Oxidized ferredoxin (R08689, EC 1.17.7.1). Catalysed by (E)-4-hydroxy-3-methylbut-2-enyl-diphosphate synthase: K750_05425. Alternatively: 1-Hydroxy-2-methyl-2-butenyl 4-diphosphate + H2O + Oxidized flavodoxin <=> 2-C-Methyl-D-erythritol 2,4-cyclodiphosphate + Reduced flavodoxin (R10859, EC 1.17.7.3). Catalysed by (E)-4-hydroxy-3-methylbut-2-enyl-diphosphate synthase: K750_05425.
7. 1-Hydroxy-2-methyl-2-butenyl 4-diphosphate <=> Isopentenyl diphosphate. 1-Hydroxy-2-methyl-2-butenyl 4-diphosphate + 2 Reduced ferredoxin + 2 H+ <=> Isopentenyl diphosphate + 2 Oxidized ferredoxin + H2O (R05884, EC 1.17.7.4). Catalysed by 4-hydroxy-3-methylbut-2-en-1-yl diphosphate reductase: K750_06845.
8. Isopentenyl diphosphate <=> Dimethylallyl diphosphate. Reaction R01123. No gene is listed for this step.

Reaction sequence 8 (genes listed for only part of it):
1. L-Aspartate <=> 4-Phospho-L-aspartate. Reaction R00480 (K750_02310), as in step 1 of reaction sequence 4.
2. 4-Phospho-L-aspartate <=> L-Aspartate 4-semialdehyde. Reaction R02291 (K750_02495), as in step 2 of reaction sequence 4.
3. L-Aspartate 4-semialdehyde <=> (2S,4S)-4-Hydroxy-2,3,4,5-tetrahydrodipicolinate. L-Aspartate 4-semialdehyde + Pyruvate <=> (2S,4S)-4-Hydroxy-2,3,4,5-tetrahydrodipicolinate + H2O (R10147, EC 4.3.3.7). Catalysed by 4-hydroxy-tetrahydrodipicolinate synthase: K750_03745.
4. (2S,4S)-4-Hydroxy-2,3,4,5-tetrahydrodipicolinate <=> 2,3,4,5-Tetrahydrodipicolinate. 2,3,4,5-Tetrahydrodipicolinate + NAD+ + H2O <=> (2S,4S)-4-Hydroxy-2,3,4,5-tetrahydrodipicolinate + NADH + H+ (R04198, EC 1.17.1.8). Catalysed by 4-hydroxy-tetrahydrodipicolinate reductase: K750_04035. Alternatively: 2,3,4,5-Tetrahydrodipicolinate + NADP+ + H2O <=> (2S,4S)-4-Hydroxy-2,3,4,5-tetrahydrodipicolinate + NADPH + H+ (R04199, EC 1.17.1.8). Catalysed by 4-hydroxy-tetrahydrodipicolinate reductase: K750_04035.
5. 2,3,4,5-Tetrahydrodipicolinate <=> LL-2,6-Diaminoheptanedioate. Reaction R07613. No gene is listed for this step.
6. LL-2,6-Diaminoheptanedioate <=> meso-2,6-Diaminoheptanedioate (R02735, EC 5.1.1.7). Catalysed by diaminopimelate epimerase: K750_05110.
7. meso-2,6-Diaminoheptanedioate <=> L-Lysine. meso-2,6-Diaminoheptanedioate <=> L-Lysine + CO2 (R00451, EC 4.1.1.20). Catalysed by diaminopimelate decarboxylase: K750_03025.

Reaction sequence 9 (genes listed for only part of it):
1. Pyruvate <=> (S)-2-Acetolactate. Reaction R00226. No gene is listed for this step.
2. (S)-2-Acetolactate <=> 3-Hydroxy-3-methyl-2-oxobutanoic acid (R05071, EC 1.1.1.86). Catalysed by ketol-acid reductoisomerase: K750_10025.
3. 3-Hydroxy-3-methyl-2-oxobutanoic acid <=> (R)-2,3-Dihydroxy-3-methylbutanoate. (R)-2,3-Dihydroxy-3-methylbutanoate + NADP+ <=> 3-Hydroxy-3-methyl-2-oxobutanoic acid + NADPH + H+ (R04440, EC 1.1.1.86). Catalysed by ketol-acid reductoisomerase: K750_10025.
- Alternative to steps 2-3: (S)-2-Acetolactate => (R)-2,3-Dihydroxy-3-methylbutanoate. (R)-2,3-Dihydroxy-3-methylbutanoate + NADP+ <=> (S)-2-Acetolactate + NADPH + H+ (R04439, EC 1.1.1.86). Catalysed by ketol-acid reductoisomerase: K750_10025.
4. (R)-2,3-Dihydroxy-3-methylbutanoate <=> 3-Methyl-2-oxobutanoic acid. Reaction R04441. No gene is listed for this step.
5. 3-Methyl-2-oxobutanoic acid <=> L-Valine. L-Valine + 2-Oxoglutarate <=> 3-Methyl-2-oxobutanoic acid + L-Glutamate (R01214, EC 2.6.1.42). Catalysed by branched-chain amino acid aminotransferase: K750_00815.
6. New starting compound: 2-Oxobutanoate <=> (S)-2-Aceto-2-hydroxybutanoate. Reaction R08648. No gene is listed for this step.
7. (S)-2-Aceto-2-hydroxybutanoate <=> (R)-3-Hydroxy-3-methyl-2-oxopentanoate (R05069, EC 1.1.1.86). Catalysed by ketol-acid reductoisomerase: K750_10025.
8. (R)-3-Hydroxy-3-methyl-2-oxopentanoate <=> (R)-2,3-Dihydroxy-3-methylpentanoate. (R)-2,3-Dihydroxy-3-methylpentanoate + NADP+ <=> (R)-3-Hydroxy-3-methyl-2-oxopentanoate + NADPH + H+ (R05068, EC 1.1.1.86). Catalysed by ketol-acid reductoisomerase: K750_10025.
9. (R)-2,3-Dihydroxy-3-methylpentanoate <=> (S)-3-Methyl-2-oxopentanoic acid. Reaction R05070. No gene is listed for this step.
10. (S)-3-Methyl-2-oxopentanoic acid <=> L-Isoleucine. L-Isoleucine + 2-Oxoglutarate <=> (S)-3-Methyl-2-oxopentanoic acid + L-Glutamate (R02199, EC 2.6.1.42). Catalysed by branched-chain amino acid aminotransferase: K750_00815.

Reaction sequence 10 (genes listed for only part of it):
1. L-Valine <=> 3-Methyl-2-oxobutanoic acid. Reaction R01214 (K750_00815), as in step 5 of reaction sequence 9.
2. 3-Methyl-2-oxobutanoic acid <=> 2-Dehydropantoate. 5,10-Methylenetetrahydrofolate + 3-Methyl-2-oxobutanoic acid + H2O <=> Tetrahydrofolate + 2-Dehydropantoate (R01226, EC 2.1.2.11). Catalysed by 3-methyl-2-oxobutanoate hydroxymethyltransferase: K750_03515.
3. 2-Dehydropantoate <=> (R)-Pantoate. Reaction R02472. No gene is listed for this step.
4. New starting compound: L-Aspartate <=> beta-Alanine. L-Aspartate <=> beta-Alanine + CO2 (R00489, EC 4.1.1.11). Catalysed by aspartate 1-decarboxylase: K750_00015.
5. (R)-Pantoate + beta-Alanine <=> Pantothenate. ATP + (R)-Pantoate + beta-Alanine <=> AMP + Diphosphate + Pantothenate (R02473, EC 6.3.2.1). Catalysed by pantoate--beta-alanine ligase: K750_00145.

Reaction sequence 11 (genes listed for only part of it):
1. Dimethylallyl diphosphate + Isopentenyl diphosphate <=> Geranyl diphosphate. Dimethylallyl diphosphate + Isopentenyl diphosphate <=> Diphosphate + Geranyl diphosphate (R01658, EC 2.5.1.1). Catalysed by farnesyl diphosphate synthase: K750_04300.
2. Geranyl diphosphate + Isopentenyl diphosphate <=> trans,trans-Farnesyl diphosphate. Geranyl diphosphate + Isopentenyl diphosphate <=> Diphosphate + trans,trans-Farnesyl diphosphate (R02003, EC 2.5.1.10). Catalysed by farnesyl diphosphate synthase: K750_04300.
3. trans,trans-Farnesyl diphosphate + Isopentenyl diphosphate <=> Geranylgeranyl diphosphate. Reaction R02061. No gene is listed for this step.

Further reactions:
- Acetyl-CoA <=> Acetoacetyl-CoA. 2 Acetyl-CoA <=> CoA + Acetoacetyl-CoA (R00238, EC 2.3.1.9). Catalysed by acetyl-CoA C-acetyltransferase: K750_05730.
- trans-Anhydromevalonate 5-phosphate <=> Isopentenyl phosphate. trans-Anhydromevalonate 5-phosphate <=> Isopentenyl phosphate + CO2 (R12895, EC 4.1.1.126). Catalysed by flavin prenyltransferase: K750_09015.
- Glycolate + Oxygen <=> Glyoxylate + Hydrogen peroxide (R00475, EC 1.1.3.15). Catalysed by glycolate dehydrogenase FAD-linked subunit: K750_04030.
- Hydrogen peroxide <=> Oxygen. 2 Hydrogen peroxide <=> Oxygen + 2 H2O (R00009, EC 1.11.1.6). Catalysed by catalase: K750_03890, K750_04580.
- Glycine <=> L-Serine. 5,10-Methylenetetrahydrofolate + Glycine + H2O <=> Tetrahydrofolate + L-Serine (R00945, EC 2.1.2.1). Catalysed by glycine hydroxymethyltransferase: glyA (K750_07625).
- Demethylmenaquinol <=> Menaquinol. Demethylmenaquinol + S-Adenosyl-L-methionine <=> Menaquinol + S-Adenosyl-L-homocysteine (R09736, EC 2.1.1.163). Catalysed by demethylmenaquinone methyltransferase / 2-methoxy-6-polyprenyl-1,4-benzoquinol methylase: K750_00900.
- 4-Hydroxybenzoate + all-trans-Polyprenyl diphosphate <=> 4-Hydroxy-3-polyprenylbenzoate. all-trans-Polyprenyl diphosphate + 4-Hydroxybenzoate <=> 4-Hydroxy-3-polyprenylbenzoate + Diphosphate (R05000, EC 2.5.1.39). Catalysed by 4-hydroxybenzoate polyprenyltransferase: K750_08930.
- 4-Hydroxy-3-polyprenylbenzoate <=> 2-Polyprenylphenol. 2-Polyprenylphenol + CO2 <=> 4-Hydroxy-3-polyprenylbenzoate (R04985, EC 4.1.1.98). Catalysed by 4-hydroxy-3-polyprenylbenzoate decarboxylase: K750_06865; flavin prenyltransferase: K750_09015.
- 2-Methoxy-6-all-trans-polyprenyl-1,4-benzoquinol <=> 5-Methoxy-2-methyl-3-(all-trans-polyprenyl)benzene-1,4-diol. S-Adenosyl-L-methionine + 2-Methoxy-6-all-trans-polyprenyl-1,4-benzoquinol <=> S-Adenosyl-L-homocysteine + 5-Methoxy-2-methyl-3-(all-trans-polyprenyl)benzene-1,4-diol (R09737, EC 2.1.1.201). Catalysed by demethylmenaquinone methyltransferase / 2-methoxy-6-polyprenyl-1,4-benzoquinol methylase: K750_00900.
- D-Mannose 6-phosphate <=> D-Mannose 1-phosphate (R01818, EC 5.4.2.8). Catalysed by phosphomannomutase / phosphoglucomutase: K750_02065.
- D-Mannose 1-phosphate <=> GDP-mannose. GTP + D-Mannose 1-phosphate <=> Diphosphate + GDP-mannose (R00885, EC 2.7.7.13). Catalysed by mannose-1-phosphate guanylyltransferase: K750_09135.
- Anthraniloyl-CoA <=> 2-Methylquinolin-4-ol. Anthraniloyl-CoA + 2 Malonyl-CoA <=> 2-Methylquinolin-4-ol + 3 CO2 + 3 CoA (R12049, EC 2.3.1.-). Catalysed by acyl carrier protein: K750_05080.
- Indoleglycerol phosphate <=> Indole. Indoleglycerol phosphate <=> Indole + D-Glyceraldehyde 3-phosphate (R02340, EC 4.2.1.20). Catalysed by tryptophan synthase alpha chain: K750_01985; tryptophan synthase beta chain: K750_01990.
- L-Methionine <=> S-Adenosyl-L-methionine. Orthophosphate + Diphosphate + S-Adenosyl-L-methionine <=> ATP + L-Methionine + H2O (R00177, EC 2.5.1.6). Catalysed by S-adenosylmethionine synthetase: K750_07570.
- Acetyl-CoA + Oxaloacetate <=> Citrate. Citrate + CoA <=> Acetyl-CoA + H2O + Oxaloacetate (R00351, EC 2.3.3.1). Catalysed by citrate synthase: K750_00055.
- Citrate <=> cis-Aconitate. Citrate <=> cis-Aconitate + H2O (R01325, EC 4.2.1.3). Catalysed by aconitate hydratase 2 / 2-methylisocitrate dehydratase: K750_06405.
- cis-Aconitate <=> Isocitrate. Isocitrate <=> cis-Aconitate + H2O (R01900, EC 4.2.1.3). Catalysed by aconitate hydratase 2 / 2-methylisocitrate dehydratase: K750_06405.
- Ammonia <=> L-Glutamine. ATP + L-Glutamate + Ammonia <=> ADP + Orthophosphate + L-Glutamine (R00253, EC 6.3.1.2). Catalysed by glutamine synthetase: K750_04225.
- L-Glutamine <=> Carbamoyl phosphate. 2 ATP + L-Glutamine + HCO3- + H2O <=> 2 ADP + Orthophosphate + L-Glutamate + Carbamoyl phosphate (R00575, EC 6.3.5.5). Catalysed by carbamoyl-phosphate synthase large subunit: K750_04350; carbamoyl-phosphate synthase small subunit: K750_02270.
- Chorismate <=> Prephenate (R01715, EC 5.4.99.5). Catalysed by chorismate mutase: K750_03030.
- Phenylpyruvate <=> L-Phenylalanine. L-Phenylalanine + 2-Oxoglutarate <=> Phenylpyruvate + L-Glutamate (R00694, EC 2.6.1.1). Catalysed by aspartate aminotransferase: K750_05660.
- trans,trans-Farnesyl diphosphate <=> di-trans,poly-cis-Undecaprenyl diphosphate. trans,trans-Farnesyl diphosphate + 8 Isopentenyl diphosphate <=> di-trans,poly-cis-Undecaprenyl diphosphate + 8 Diphosphate (R06447, EC 2.5.1.31). Catalysed by undecaprenyl diphosphate synthase: K750_02350.

Name of this pathway: Biosynthesis of secondary metabolites - Helicobacter pylori UM037
KEGG pathway hpyi01110
Class: Pathway map
